One subsystem of 1341.5 (emmamglass/ProbioticsAndWomensHealth), a genome-scale metabolic model of Streptococcus ratti: 10 reactions and 19 genes.
The model file names no subsystems; reactions are grouped by the subsystem or pathway that their identifiers have in BiGG, VMH, KEGG or MetaCyc, so a group may be only a fragment of its pathway.
The model names genes by KEGG entries, such as srat:FY406_00470. These are probably homologs, not this organism's own genes.

reaction | equation | compartment | EC | gene rule | PMID
3,4-Dihydroxy-2-butanone 4-phosphate synthase | D-Ribulose5-phosphate → Formate + 3-4-dihydroxy-2-butanone4-phosphate + H+ | cytosol | 4.1.99.12 | srat:FY406_00470 | -
5-amino-6-(D-ribitylamino)uracil butanedionetransferase | 4--1-D-Ribitylamino-5-aminouracil + 3-4-dihydroxy-2-butanone4-phosphate → 6-7-Dimethyl-8--1-D-ribityllumazine + 2 H2O + Phosphate + H+ | cytosol | 2.5.1.78 | srat:FY406_00465 | -
6,7-Dimethyl-8-(1-D-ribityl)lumazine:6,7-dimethyl-8-(1-D-ribityl) | H+ + 2 6-7-Dimethyl-8--1-D-ribityllumazine → Riboflavin + 4--1-D-Ribitylamino-5-aminouracil | cytosol | 2.5.1.9 | srat:FY406_00475 | -
ATP:riboflavin 5'-phosphotransferase | Riboflavin + ATP ⇌ FMN + ADP | cytosol | 2.7.1.26 | clo:HMPREF0868_0253 or srat:FY406_09235 or sbr:SY1_23010 | -
ATP:FMN adenylyltransferase | ATP + FMN → FAD + PPi | cytosol | 2.7.7.2 | clo:HMPREF0868_0253 or srat:FY406_09235 or sbr:SY1_23010 | -
Fmn Hydrolase | H2O + FMN → Phosphate + H+ + Riboflavin | cytosol | 3.1.3.-, 3.1.3.102, 3.1.3.2 | erm:EYR00_04730 or bths:CNY62_08055 or jpo:G7058_09715 | -
GTP 7,8-8,9-dihydrolase (diphosphate-forming) | GTP + 3 H2O → 2,5-Diamino-6-(5'-phosphoribosylamino)-4-pyrimidineone + PPi + Formate + 3 H+ | cytosol | 3.5.4.25 | srat:FY406_00470 or arn:CGK93_10245 | -
2,5-Diamino-6-hydroxy-4-(5-phosphoribosylamino)-pyrimidine 2-aminohydrolase | H2O + H+ + 2,5-Diamino-6-(5'-phosphoribosylamino)-4-pyrimidineone → 5-Amino-6--5-phosphoribosylaminouracil + NH3 | cytosol | 3.5.4.26 | srat:FY406_00480 | -
5-Amino-6-(5-Phosphoribitylamino)Uracil:Nadp+ 1'-Oxidoreductase | NADP + 5-Amino-6--5-phosphoribitylaminouracil ⇌ NADPH + H+ + 5-Amino-6--5-phosphoribosylaminouracil | cytosol | 1.1.1.193 | srat:FY406_00480 | -
5-amino-6-(5-phosphoribitylamino)uracil phosphatase | 5-Amino-6--5-phosphoribitylaminouracil + H2O → 4--1-D-Ribitylamino-5-aminouracil + Phosphate | cytosol | 3.1.3.-, 3.1.3.104 | lrm:LRC_08800 or sbac:BVH56_06520 or ppsc:EHS13_08665 or pxl:BS614_28475 or erm:EYR00_04730 or vhl:BME96_13595 or bths:CNY62_08055 or bco:Bcell_4192 or jpo:G7058_09715 or srat:FY406_05315 or pchi:PC41400_25605 | -

Subsystem: Riboflavin metabolism